NT5024 (franciscozorrilla/melanie_screen_GEMs): Cofactor and Prosthetic Group Biosynthesis
Organism: an organism or community that the file does not name
117 reactions and 85 genes.
The model file names no subsystems; reactions are grouped by the subsystem or pathway that their identifiers have in BiGG, VMH, KEGG or MetaCyc, so a group may be only a fragment of its pathway.

reaction | equation | compartment | EC | gene rule | PMID
ACPS1: Acyl-carrier protein synthase | Apoprotein + CoA -> Acyl carrier protein + H+ + Adenosine 3',5'-bisphosphate | cytosol | 2.7.8.7 | NZ_CP089331_1_2100 | -
AMMQLT8: S-adenosylmethione:2-demthylmenaquinole methyltransferase (menaquinone 8) | 2-Demethylmenaquinol 8 + S-Adenosyl-L-methionine -> S-Adenosyl-L-homocysteine + H+ + Menaquinol 8 | cytosol | 2.1.1.163 | NZ_CP089331_1_2576 | -
AMPMS2: 4-amino-2-methyl-5-phosphomethylpyrimidine synthetase | 5-amino-1-(5-phospho-D-ribosyl)imidazole + H2O + NAD+ -> 4-Amino-2-methyl-5-phosphomethylpyrimidine + 2 Formate + 3 H+ + NADH | cytosol | - | NZ_CP089331_1_1967 | -
PMPK: Phosphomethylpyrimidine kinase | 4-Amino-2-methyl-5-phosphomethylpyrimidine + ATP -> 2-Methyl-4-amino-5-hydroxymethylpyrimidine diphosphate + ADP | cytosol | 2.7.4.7 | NZ_CP089331_1_1964 | -
TMPPP: Thiamine-phosphate diphosphorylase | 2-Methyl-4-amino-5-hydroxymethylpyrimidine diphosphate + 4-Methyl-5-(2-phosphoethyl)-thiazole + H+ -> Diphosphate + Thiamin monophosphate | cytosol | 2.5.1.3 | NZ_CP089331_1_1629 or NZ_CP089331_1_1964 or NZ_CP089331_1_1965 | -
TMPK: Thiamine-phosphate kinase | ATP + Thiamin monophosphate -> ADP + Thiamine diphosphate | cytosol | 2.7.4.16 | - | -
THMDP: Acidphosphatase | 2 H2O + Thiamine diphosphate -> H+ + 2 Phosphate + Thiamin | cytosol | 3.1.3.2 | - | -
ASPO3: L-aspartate oxidase | L-Aspartate + Ubiquinone-8 -> H+ + Iminoaspartate + Ubiquinol-8 | cytosol | - | NZ_CP089331_1_405 | -
QULNS: Quinolinate synthase | Dihydroxyacetone phosphate + Iminoaspartate -> 2 H2O + Phosphate + Quinolinate | cytosol | 2.5.1.72 | - | -
NNDPR: Nicotinate-nucleotide diphosphorylase (carboxylating) | 2 H+ + 5-Phospho-alpha-D-ribose 1-diphosphate + Quinolinate -> CO2 + Nicotinate D-ribonucleotide + Diphosphate | cytosol | 2.4.2.19 | NZ_CP089331_1_2115 | -
ASPO5: L-aspartate oxidase | L-Aspartate + Fumarate -> H+ + Iminoaspartate + Succinate | cytosol | 1.5.99 | NZ_CP089331_1_405 or NZ_CP089331_1_61 | -
ASPO6: L-aspartate oxidase | L-Aspartate + O2 -> H+ + Hydrogen peroxide + Iminoaspartate | cytosol | 1.4.3.16 | NZ_CP089331_1_405 | -
BTS3r: Biotin synthase | Dethiobiotin + 2 Sulfur <-> Biotin + Hydrogen sulfide | cytosol | 2.8.1.6 | - | -
CPMPS: Cyclic pyranopterin monophosphate synthase | GTP + H2O -> Cyclic pyranopterin monophosphate + Diphosphate | cytosol | 4.1.99.18 | NZ_CP089331_1_2085 or NZ_CP089331_1_2086 | -
MPTS: Molybdopterin synthase | Cyclic pyranopterin monophosphate + Cu2+ + 2 MoaD Protein with thiocarboxylate -> 5 H+ + 2 MoaD Protein with carboxylate + Molybdopterin | cytosol | - | NZ_CP089331_1_236 | -
MPTSS: Molybdopterin synthase sulfurylase | ATP + H+ + MoaD Protein with carboxylate -> MoaD Protein with bound AMP + Diphosphate | cytosol | - | NZ_CP089331_1_1632 or NZ_CP089331_1_779 | -
MOADSUx: MoaD sulfuration (nadh, assumed) | IscS with bound sulfur + MoaD Protein with bound AMP + NADH -> AMP + IscS sulfur acceptor protein + MoaD Protein with thiocarboxylate + NAD+ | cytosol | - | NZ_CP089331_1_1260 | -
ICYSDS: ISC Cysteine desulfuration | L-Cysteine + IscS sulfur acceptor protein -> L-Alanine + IscS with bound sulfur | cytosol | - | NZ_CP089331_1_1260 | -
ALATA_L2: Alanine transaminase | L-Alanine + Pyridoxal 5'-phosphate -> Pyridoxamine 5'-phosphate + Pyruvate | cytosol | - | NZ_CP089331_1_967 | -
HYPOE: Hypothetical enyme | H2O + Pyridoxamine 5'-phosphate -> Phosphate + Pyridoxamine | cytosol | 3.1.3.74 | - | -
PYDAMK: Pyridoxamine kinase | ATP + Pyridoxamine -> ADP + H+ + Pyridoxamine 5'-phosphate | cytosol | 2.7.1.35 | NZ_CP089331_1_2759 | -
PYAM5PO: Pyridoxamine 5'-phosphate oxidase | H2O + O2 + Pyridoxamine 5'-phosphate -> Hydrogen peroxide + Ammonium + Pyridoxal 5'-phosphate | cytosol | 1.4.3.5 | NZ_CP089331_1_1257 | -
ALATA_D2: D-alanine transaminase | D-Alanine + Pyridoxal 5'-phosphate -> Pyridoxamine 5'-phosphate + Pyruvate | cytosol | - | NZ_CP089331_1_967 | -
DXPS: 1-deoxy-D-xylulose 5-phosphate synthase | Glyceraldehyde 3-phosphate + H+ + Pyruvate -> CO2 + 1-deoxy-D-xylulose 5-phosphate | cytosol | 2.2.1.7 | NZ_CP089331_1_2345 | -
DXPRIi: 1-deoxy-D-xylulose reductoisomerase | 1-deoxy-D-xylulose 5-phosphate + H+ + NADPH -> 2-C-methyl-D-erythritol 4-phosphate + NADP+ | cytosol | 1.1.1.267 | NZ_CP089331_1_2266 | -
MEPCT: 2-C-methyl-D-erythritol 4-phosphate cytidylyltransferase | 2-C-methyl-D-erythritol 4-phosphate + CTP + H+ -> 4-(cytidine 5'-diphospho)-2-C-methyl-D-erythritol + Diphosphate | cytosol | 2.7.7.60 | NZ_CP089331_1_2126 | -
CDPMEK: 4-(cytidine 5'-diphospho)-2-C-methyl-D-erythritol kinase | 4-(cytidine 5'-diphospho)-2-C-methyl-D-erythritol + ATP -> 2-phospho-4-(cytidine 5'-diphospho)-2-C-methyl-D-erythritol + ADP + H+ | cytosol | 2.7.1.148 | NZ_CP089331_1_81 | -
MECDPS: 2-C-methyl-D-erythritol 2,4-cyclodiphosphate synthase | 2-phospho-4-(cytidine 5'-diphospho)-2-C-methyl-D-erythritol -> 2-C-methyl-D-erythritol 2,4-cyclodiphosphate + CMP | cytosol | 4.6.1.12 | NZ_CP089331_1_2125 | -
MECDPDH2: 2C-methyl-D-erythritol 2,4 cyclodiphosphate dehydratase | 2-C-methyl-D-erythritol 2,4-cyclodiphosphate + NADH -> 1-hydroxy-2-methyl-2-(E)-butenyl 4-diphosphate + H2O + NAD+ | cytosol | - | NZ_CP089331_1_2262 | -
DMPPS: 1-hydroxy-2-methyl-2-(E)-butenyl 4-diphosphate reductase (dmpp) | H+ + 1-hydroxy-2-methyl-2-(E)-butenyl 4-diphosphate + NADH -> Dimethylallyl diphosphate + H2O + NAD+ | cytosol | 1.17.1.2 | NZ_CP089331_1_1252 or NZ_CP089331_1_2331 | -
DMATT: Dimethylallyltranstransferase | Dimethylallyl diphosphate + Isopentenyl diphosphate -> Geranyl diphosphate + Diphosphate | cytosol | 2.5.1.1 | NZ_CP089331_1_556 | -
GRTT: Geranyltranstransferase | Geranyl diphosphate + Isopentenyl diphosphate -> Farnesyl diphosphate + Diphosphate | cytosol | 2.5.1.10 | NZ_CP089331_1_556 or NZ_CP089331_1_775 | -
OCTDPS: Octaprenyl pyrophosphate synthase | Farnesyl diphosphate + 5 Isopentenyl diphosphate -> All-trans-Octaprenyl diphosphate + 5 Diphosphate | cytosol | 2.5.1.90 | NZ_CP089331_1_556 | -
DHNAOT: 1,4-dihydroxy-2-naphthoate octaprenyltransferase | 1,4-Dihydroxy-2-naphthoate + All-trans-Octaprenyl diphosphate -> 2-Demethylmenaquinone 8 + CO2 + H+ + Diphosphate | cytosol | - | NZ_CP089331_1_1479 | -
AMMQT8_2: S-adenosylmethione:2-demethylmenaquinone methyltransferase | 2-Demethylmenaquinone 8 + S-Adenosyl-L-methionine -> S-Adenosyl-L-homocysteine + H+ + Menaquinone 8 | cytosol | - | NZ_CP089331_1_2576 | -
ASPO4: L-aspartate oxidase | L-Aspartate + Menaquinone 8 -> H+ + Iminoaspartate + Menaquinol 8 | cytosol | - | NZ_CP089331_1_405 | -
UDCPDPS: Undecaprenyl diphosphate synthase | Farnesyl diphosphate + 8 Isopentenyl diphosphate -> 8 Diphosphate + Undecaprenyl diphosphate | cytosol | 2.5.1, 2.5.1.31, 2.5.1. | NZ_CP089331_1_2268 | -
IPDPS: 1-hydroxy-2-methyl-2-(E)-butenyl 4-diphosphate reductase (ipdp) | H+ + 1-hydroxy-2-methyl-2-(E)-butenyl 4-diphosphate + NADH -> H2O + Isopentenyl diphosphate + NAD+ | cytosol | 1.17.1.2 | NZ_CP089331_1_1252 or NZ_CP089331_1_2331 | -
THZPSN: Thiazole phosphate synthesis | ATP + L-Cysteine + 1-deoxy-D-xylulose 5-phosphate + L-Tyrosine -> 4-Methyl-5-(2-phosphoethyl)-thiazole + L-Alanine + AMP + CO2 + H+ + H2O + Diphosphate + 4-Hydroxy-benzyl alcohol | cytosol | - | NZ_CP089331_1_1631 or (NZ_CP089331_1_1542 and NZ_CP089331_1_779) or (NZ_CP089331_1_1630 and NZ_CP089331_1_1631) or (NZ_CP089331_1_1260 and NZ_CP089331_1_1630 and NZ_CP089331_1_1631) | -
THZPSN3: Thiazole phosphate synthesis | ATP + Dehydroglycine + 1-deoxy-D-xylulose 5-phosphate + H+ + IscS with bound sulfur + NADPH -> 4-Methyl-5-(2-phosphoethyl)-thiazole + AMP + CO2 + 2 H2O + IscS sulfur acceptor protein + NADP+ + Diphosphate | cytosol | - | (NZ_CP089331_1_1260 and NZ_CP089331_1_1630) or (NZ_CP089331_1_1260 and NZ_CP089331_1_1632) or (NZ_CP089331_1_1260 and NZ_CP089331_1_779) or (NZ_CP089331_1_1260 and NZ_CP089331_1_1632 and NZ_CP089331_1_1633) or (NZ_CP089331_1_1260 and NZ_CP089331_1_1633 and NZ_CP089331_1_779) | -
PYDXPP: Pyridoxal 5-phosphate phosphatase | H2O + Pyridoxal 5'-phosphate -> Phosphate + Pyridoxal | cytosol | 3.1.3.74 | NZ_CP089331_1_2486 | -
PYDXK: Pyridoxal kinase | ATP + Pyridoxal -> ADP + H+ + Pyridoxal 5'-phosphate | cytosol | 2.7.1.35 | NZ_CP089331_1_2759 | -
I2FE2SR: ISC [2Fe-2S] regeneration | [2Fe-1S] desulfurated iron-sulfur cluster + IscS with bound sulfur + IscU scaffold protein -> 4 H+ + IscS sulfur acceptor protein + IscU with bound [2Fe-2S] cluster | cytosol | - | NZ_CP089331_1_1260 or (NZ_CP089331_1_1260 and NZ_CP089331_1_2674) | -
I2FE2SS2: ISC [2Fe-2S] Synthesis II | FADH2 + 2 Fe2+ + 2 IscS with bound sulfur + IscU with bound [2Fe-2S] cluster -> FAD + 6 H+ + 2 IscS sulfur acceptor protein + IscU with two bound [2Fe-2S] clusters | cytosol | - | NZ_CP089331_1_1260 or (NZ_CP089331_1_1260 and NZ_CP089331_1_2674) | -
I4FE4SR: ISC [4Fe-4S] Reduction | FADH2 + 2 H+ + IscU with two bound [2Fe-2S] clusters -> FAD + IscU with bound [4Fe-4S] cluster | cytosol | - | NZ_CP089331_1_1260 and NZ_CP089331_1_2674 | -
I4FE4ST: ISC [4Fe-4S] Transfer | 4 H+ + IscU with bound [4Fe-4S] cluster -> [4Fe-4S] iron-sulfur cluster + IscU scaffold protein | cytosol | - | NZ_CP089331_1_1260 and NZ_CP089331_1_2674 | -
LIPOS: Lipoate synthase | [4Fe-4S] iron-sulfur cluster + 2 S-Adenosyl-L-methionine + H+ + NAD+ + Octanoate (protein bound) -> [2Fe-2S] iron-sulfur cluster + 2 5'-Deoxyadenosine + 2 Fe2+ + Lipoate (protein bound) + 2 L-Methionine + NADH | cytosol | - | - | -
BTS5: Biotin synthase | [2Fe-2S] iron-sulfur cluster + S-Adenosyl-L-methionine + Dethiobiotin -> [2Fe-1S] desulfurated iron-sulfur cluster + Biotin + 5'-Deoxyadenosine + H+ + L-Methionine | cytosol | - | - | -
S2FE2SR: SUF [2Fe-2S] regeneration | [2Fe-1S] desulfurated iron-sulfur cluster + ATP + H2O + SufBCD scaffold complex + SufSE with bound sulfur -> ADP + 5 H+ + Phosphate + SufBCD with bound [2Fe-2S] cluster + SufSE sulfur acceptor complex | cytosol | - | (NZ_CP089331_1_770 and NZ_CP089331_1_772) or (NZ_CP089331_1_769 and NZ_CP089331_1_770 and NZ_CP089331_1_772) or (NZ_CP089331_1_770 and NZ_CP089331_1_771 and NZ_CP089331_1_772) or (NZ_CP089331_1_769 and NZ_CP089331_1_770 and NZ_CP089331_1_771 and NZ_CP089331_1_772) | -
S2FE2SS2: SUF [2Fe-2S] Synthesis II | ATP + FADH2 + 2 Fe2+ + H2O + SufBCD with bound [2Fe-2S] cluster + 2 SufSE with bound sulfur -> ADP + FAD + 7 H+ + Phosphate + SufBCD with two bound [2Fe-2S] clusters + 2 SufSE sulfur acceptor complex | cytosol | - | (NZ_CP089331_1_770 and NZ_CP089331_1_772) or (NZ_CP089331_1_769 and NZ_CP089331_1_770 and NZ_CP089331_1_772) or (NZ_CP089331_1_770 and NZ_CP089331_1_771 and NZ_CP089331_1_772) or (NZ_CP089331_1_769 and NZ_CP089331_1_770 and NZ_CP089331_1_771 and NZ_CP089331_1_772) | -
S4FE4SR: SUF [4Fe-4S] Reduction | FADH2 + 2 H+ + SufBCD with two bound [2Fe-2S] clusters -> FAD + SufBCD with bound [4Fe-4S] cluster | cytosol | - | (NZ_CP089331_1_770 and NZ_CP089331_1_772) or (NZ_CP089331_1_770 and NZ_CP089331_1_771 and NZ_CP089331_1_772) | -
S4FE4ST: SUF [4Fe-4S] Transfer | 4 H+ + SufBCD with bound [4Fe-4S] cluster -> [4Fe-4S] iron-sulfur cluster + SufBCD scaffold complex | cytosol | - | NZ_CP089331_1_770 and NZ_CP089331_1_771 and NZ_CP089331_1_772 | -
SCYSDS: SUF Cysteine desulfuration | L-Cysteine + SufSE sulfur acceptor complex -> L-Alanine + SufSE with bound sulfur | cytosol | - | NZ_CP089331_1_769 | -
S2FE2ST: SUF [2Fe-2S] Transfer | 4 H+ + SufBCD with bound [2Fe-2S] cluster -> [2Fe-2S] iron-sulfur cluster + SufBCD scaffold complex | cytosol | - | NZ_CP089331_1_770 and NZ_CP089331_1_771 and NZ_CP089331_1_772 | -
5DOAN: 5'-deoxyadenosine nuclosidase | 5'-Deoxyadenosine + H2O -> 5'-deoxyribose + Adenine | cytosol | - | - | -
FCLT: Ferrochelatase | Fe2+ + Protoporphyrin -> 2 H+ + Protoheme | cytosol | 4.99.1.1 | NZ_CP089331_1_1446 | -
I2FE2ST: ISC [2Fe-2S] Transfer | 4 H+ + IscU with bound [2Fe-2S] cluster -> [2Fe-2S] iron-sulfur cluster + IscU scaffold protein | cytosol | - | NZ_CP089331_1_1260 and NZ_CP089331_1_2674 | -
MPTAT: Molybdopterin adenylyltransferase | ATP + H+ + Molybdopterin -> Adenylated molybdopterin + Diphosphate | cytosol | 2.7.7.75 | NZ_CP089331_1_2534 | -
BMOCOS: Bis-molybdenum cofactor synthase | Molybdenum cofactor + Adenylated molybdopterin -> AMP + Bis-molybdenum cofactor + Cu2+ | cytosol | - | NZ_CP089331_1_1046 or NZ_CP089331_1_2535 | -
BMOGDS1: Bis-molybdopterin guanine dinucleotide synthase (single GDP) | Bis-molybdenum cofactor + GTP + H+ -> Bis-molybdopterin mono-guanine dinucleotide + Diphosphate | cytosol | - | NZ_CP089331_1_600 | -
BMOGDS2: Bis-molybdopterin guanine dinucleotide synthase | Bis-molybdopterin mono-guanine dinucleotide + GTP + H+ -> Bis-molybdopterin guanine dinucleotide + Diphosphate | cytosol | - | NZ_CP089331_1_600 | -
MOCOS: Molybdenum cofactor synthase | 2 H+ + Molybdate + Adenylated molybdopterin -> AMP + Cu2+ + H2O + Molybdenum cofactor | cytosol | - | NZ_CP089331_1_1046 or NZ_CP089331_1_2535 | -
E4PD: Erythrose 4-phosphate dehydrogenase | D-Erythrose 4-phosphate + H2O + NAD+ <-> 4-Phospho-D-erythronate + 2 H+ + NADH | cytosol | 1.2.1.72 | NZ_CP089331_1_1642 | -
PERD: Erythronate 4-phosphate (4per) dehydrogenase | 4-Phospho-D-erythronate + NAD+ <-> H+ + NADH + 2-Oxo-3-hydroxy-4-phosphobutanoate | cytosol | 1.1.1.290 | - | -
OHPBAT: O-Phospho-4-hydroxy-L-threonine:2-oxoglutarate aminotransferase | L-Glutamate + 2-Oxo-3-hydroxy-4-phosphobutanoate <-> 2-Oxoglutarate + O-Phospho-4-hydroxy-L-threonine | cytosol | 2.6.1.52 | NZ_CP089331_1_1241 | -
4HTHRS: 4-Hydroxy-L-threonine synthase | H2O + O-Phospho-4-hydroxy-L-threonine -> 4-Hydroxy-L-threonine + Phosphate | cytosol | 4.2.3.1 | NZ_CP089331_1_546 | -
4HTHRK: 4-Hydroxy-L-threonine kinase | 4-Hydroxy-L-threonine + ATP -> ADP + H+ + O-Phospho-4-hydroxy-L-threonine | cytosol | 2.7.1 | - | -
GDPDPK: GDP diphosphokinase | ATP + GDP -> AMP + H+ + Guanosine 3',5'-bis(diphosphate) | cytosol | 2.7.6.5 | NZ_CP089331_1_2468 | -
PPGPPDP: Guanosine-3',5'-bis(diphosphate) 3'-diphosphatase | H2O + Guanosine 3',5'-bis(diphosphate) -> GDP + Diphosphate | cytosol | 3.1.7.2 | NZ_CP089331_1_196 | -
GTHOr: Glutathione oxidoreductase | Oxidized glutathione + H+ + NADPH <-> 2 Reduced glutathione + NADP+ | cytosol | 1.8.1.7 | - | -
GTPCI: GTP cyclohydrolase I | GTP + H2O -> 2-Amino-4-hydroxy-6-(erythro-1,2,3-trihydroxypropyl)dihydropteridine triphosphate + Formate + H+ | cytosol | 3.5.4.16 | NZ_CP089331_1_116 | -
DNTPPA: Dihydroneopterin triphosphate pyrophosphatase | 2-Amino-4-hydroxy-6-(erythro-1,2,3-trihydroxypropyl)dihydropteridine triphosphate + H2O -> Dihydroneopterin monophosphate + H+ + Diphosphate | cytosol | 3.6.1.67 | NZ_CP089331_1_996 | -
DNMPPA: Dihydroneopterin monophosphate dephosphorylase | Dihydroneopterin monophosphate + H2O -> Dihydroneopterin + Phosphate | cytosol | 3.6.1.- | NZ_CP089331_1_996 | -
DHNPA2r: Dihydroneopterin aldolase reversible | Dihydroneopterin <-> 6-hydroxymethyl dihydropterin + Glycolaldehyde | cytosol | 4.1.2.25 | NZ_CP089331_1_1016 | -
HPPK2: 6-hydroxymethyl-dihydropterin pyrophosphokinase | 6-hydroxymethyl dihydropterin + ATP -> 6-hydroxymethyl-dihydropterin pyrophosphate + AMP + H+ | cytosol | 2.7.6.3 | - | -
DHPS2: Dihydropteroate synthase | 4-Aminobenzoate + 6-hydroxymethyl-dihydropterin pyrophosphate -> Dihydropteroate + Diphosphate | cytosol | 2.5.1.15 | NZ_CP089331_1_2631 | -
DHFS: Dihydrofolate synthase | ATP + Dihydropteroate + L-Glutamate -> ADP + 7,8-Dihydrofolate + H+ + Phosphate | cytosol | 6.3.2.17 | NZ_CP089331_1_2523 | -
DHFR: Dihydrofolate reductase | 7,8-Dihydrofolate + H+ + NADPH <-> NADP+ + 5,6,7,8-Tetrahydrofolate | cytosol | 1.5.1.3 | - | -
GTPDPK: GTP diphosphokinase | ATP + GTP -> AMP + Guanosine 3'-diphosphate 5'-triphosphate + H+ | cytosol | 2.7.6.5 | NZ_CP089331_1_200 or NZ_CP089331_1_2468 | -
GDPTPDP: Guanosine 3'-diphosphate 5'-triphosphate 3'-diphosphatase | Guanosine 3'-diphosphate 5'-triphosphate + H2O -> GTP + Diphosphate | cytosol | 3.1.7.2 | NZ_CP089331_1_196 | -
HETZK: Hydroxyethylthiazole kinase | 4-Methyl-5-(2-hydroxyethyl)-thiazole + ATP -> 4-Methyl-5-(2-phosphoethyl)-thiazole + ADP + H+ | cytosol | 2.7.1.50 | NZ_CP089331_1_1966 | -
HMPK1: Hydroxymethylpyrimidine kinase (ATP) | 4-Amino-5-hydroxymethyl-2-methylpyrimidine + ATP -> 4-Amino-2-methyl-5-phosphomethylpyrimidine + ADP + H+ | cytosol | 2.7.1.49 | NZ_CP089331_1_1964 or NZ_CP089331_1_2759 | -
ICHORS: Isochorismate synthase | Chorismate <-> Isochorismate | cytosol | 5.4.4.2 | NZ_CP089331_1_2743 | -
LIPOCT: Lipoyl(octanoyl) transferase | H+ + Octanoyl-ACP (n-C8:0ACP) -> Acyl carrier protein + Octanoate (protein bound) | cytosol | - | - | -
MOHMT: 3-methyl-2-oxobutanoate hydroxymethyltransferase | 3-Methyl-2-oxobutanoate + H2O + 5,10-Methylenetetrahydrofolate -> 2-Dehydropantoate + 5,6,7,8-Tetrahydrofolate | cytosol | 2.1.2.11 | NZ_CP089331_1_2282 | -
DPR: 2-dehydropantoate 2-reductase | 2-Dehydropantoate + H+ + NADPH -> NADP+ + (R)-Pantoate | cytosol | 1.1.1.169 | NZ_CP089331_1_1724 | -
PANTS: Pantothenate synthase | Beta-Alanine + ATP + (R)-Pantoate -> AMP + H+ + (R)-Pantothenate + Diphosphate | cytosol | 6.3.2.1 | NZ_CP089331_1_1250 or NZ_CP089331_1_2283 | -
PNTK: Pantothenate kinase | ATP + (R)-Pantothenate -> D-4'-Phosphopantothenate + ADP + H+ | cytosol | 2.7.1.33 | NZ_CP089331_1_1607 or NZ_CP089331_1_2601 | -
PPNCL2: Phosphopantothenate-cysteine ligase | D-4'-Phosphopantothenate + CTP + L-Cysteine -> N-((R)-4-Phosphopantothenoyl)-L-cysteine + CMP + H+ + Diphosphate | cytosol | 6.3.2.5 | NZ_CP089331_1_1447 | -
PPCDC: Phosphopantothenoylcysteine decarboxylase | N-((R)-4-Phosphopantothenoyl)-L-cysteine + H+ -> CO2 + Pantetheine 4'-phosphate | cytosol | 4.1.1.36 | NZ_CP089331_1_1447 | -
PTPATi: Pantetheine-phosphate adenylyltransferase | ATP + H+ + Pantetheine 4'-phosphate -> Dephospho-CoA + Diphosphate | cytosol | 2.7.7.3 | NZ_CP089331_1_1269 | -
DPCOAK: Dephospho-CoA kinase | ATP + Dephospho-CoA -> ADP + CoA + H+ | cytosol | 2.7.1.24 | NZ_CP089331_1_2327 | -
NADDP: NAD diphosphatase | H2O + NAD+ -> AMP + 2 H+ + NMN | cytosol | 3.6.1.9 | NZ_CP089331_1_2096 | -
NMNN: NMN nucleosidase | H2O + NMN -> H+ + Nicotinamide + Alpha-D-Ribose 5-phosphate | cytosol | 3.2.2.14 | - | -
NNAM: Nicotinamidase | H2O + Nicotinamide -> Nicotinate + Ammonium | cytosol | 3.5.1.19 | NZ_CP089331_1_191 or NZ_CP089331_1_371 | -
NAMNPP: Nicotinic acid mononucleotide pyrophosphorylase | ATP + H2O + Nicotinate + 5-Phospho-alpha-D-ribose 1-diphosphate -> ADP + Nicotinate D-ribonucleotide + Phosphate + Diphosphate | cytosol | 6.3.4.21 | NZ_CP089331_1_1074 | -
NADK: NAD kinase | ATP + NAD+ -> ADP + H+ + NADP+ | cytosol | 2.7.1.23 | NZ_CP089331_1_2011 | -
NADS1: NAD synthase (nh3) | ATP + Deamino-NAD+ + Ammonium -> AMP + H+ + NAD+ + Diphosphate | cytosol | 6.3.1.5 | NZ_CP089331_1_2568 | -
RBFK: Riboflavin kinase | ATP + Riboflavin -> ADP + FMN + H+ | cytosol | 2.7.1.26 | NZ_CP089331_1_1668 or NZ_CP089331_1_270 | -
FMNAT: FMN adenylyltransferase | ATP + FMN + H+ -> FAD + Diphosphate | cytosol | 2.7.7.2 | NZ_CP089331_1_1668 | -
FMNRx: FMN reductase | FMN + H+ + NADH -> Reduced FMN + NAD+ | cytosol | 1.5.1.42 | NZ_CP089331_1_338 | -
RNMK: Ribosylnicotinamide kinase | ATP + N Ribosylnicotinamide C11H15N2O5 -> ADP + H+ + NMN | cytosol | 2.7.1.22 | NZ_CP089331_1_1695 | -
SUCBZS: O-succinylbenzoate-CoA synthase | 2-Succinyl-6-hydroxy-2,4-cyclohexadiene-1-carboxylate -> H2O + O-Succinylbenzoate | cytosol | 4.2.1.113 | NZ_CP089331_1_2737 | -
SUCBZL: O-succinylbenzoate-CoA ligase | ATP + CoA + O-Succinylbenzoate -> AMP + Diphosphate + O-Succinylbenzoyl-CoA | cytosol | 6.2.1.26 | NZ_CP089331_1_2965 | -
NPHS: Naphthoate synthase | O-Succinylbenzoyl-CoA -> CoA + 1,4-Dihydroxy-2-naphthoate | cytosol | 4.1.3.36 | NZ_CP089331_1_2738 | -
TYRL: Tyrosine lyase | S-Adenosyl-L-methionine + NADPH + L-Tyrosine -> P-Cresol + 5'-Deoxyadenosine + Dehydroglycine + H+ + L-Methionine + NADP+ | cytosol | 4.1.99.19 | NZ_CP089331_1_1631 | -
CPPPGO: Coproporphyrinogen oxidase (O2 required) | Coproporphyrinogen III + 2 H+ + O2 -> 2 CO2 + 2 H2O + Protoporphyrinogen IX | cytosol | 1.3.3.3 | NZ_CP089331_1_1533 or NZ_CP089331_1_35 | -
PPPGO: Protoporphyrinogen oxidase (aerobic) | 1.5 O2 + Protoporphyrinogen IX -> 3 H2O + Protoporphyrin | cytosol | 1.3.3.4 | NZ_CP089331_1_1787 | -
G1SAT: Glutamate-1-semialdehyde aminotransferase | L-Glutamate 1-semialdehyde <-> 5-Amino-4-oxopentanoate | cytosol | 5.4.3.8 | - | -
PPBNGS: Porphobilinogen synthase | 2 5-Amino-4-oxopentanoate -> H+ + 2 H2O + Porphobilinogen | cytosol | 4.2.1.24 | - | -
HMBS: Hydroxymethylbilane synthase | H2O + 4 Porphobilinogen -> Hydroxymethylbilane + 4 Ammonium | cytosol | 4.3.1.8 | - | -
UPP3S: Uroporphyrinogen-III synthase | Hydroxymethylbilane -> H2O + Uroporphyrinogen III | cytosol | 4.2.1.75 | - | -
UPPDC1: Uroporphyrinogen decarboxylase (uroporphyrinogen III) | 4 H+ + Uroporphyrinogen III -> 4 CO2 + Coproporphyrinogen III | cytosol | 4.1.1.37 | - | -
GLUTRR: Glutamyl-tRNA reductase | L-Glutamyl-tRNA(Glu) + H+ + NADPH -> L-Glutamate 1-semialdehyde + NADP+ + TRNA (Glu) | cytosol | 1.2.1.70 | - | -
GLUTRS: Glutamyl-tRNA synthetase | ATP + L-Glutamate + TRNA (Glu) -> AMP + L-Glutamyl-tRNA(Glu) + Diphosphate | cytosol | 6.1.1.24 | NZ_CP089331_1_1218 or NZ_CP089331_1_1471 | -
PDXPP: Pyridoxine 5-phosphate phosphatase | H2O + Pyridoxine 5'-phosphate -> Phosphate + Pyridoxine | cytosol | 3.1.3.74 | NZ_CP089331_1_2486 | -
PYDXNK: Pyridoxine kinase | ATP + Pyridoxine -> ADP + H+ + Pyridoxine 5'-phosphate | cytosol | 2.7.1.35 | NZ_CP089331_1_2759 | -

Genes: NZ_CP089331_1_546, NZ_CP089331_1_2100, NZ_CP089331_1_967, NZ_CP089331_1_2576, NZ_CP089331_1_1967, NZ_CP089331_1_405, NZ_CP089331_1_61, NZ_CP089331_1_1046, NZ_CP089331_1_2535, NZ_CP089331_1_600, NZ_CP089331_1_81, NZ_CP089331_1_2085, NZ_CP089331_1_2086, NZ_CP089331_1_1533, NZ_CP089331_1_35, NZ_CP089331_1_2523, NZ_CP089331_1_1479, NZ_CP089331_1_1016, NZ_CP089331_1_2631, NZ_CP089331_1_556, NZ_CP089331_1_1252, NZ_CP089331_1_2331, NZ_CP089331_1_996, NZ_CP089331_1_2327, NZ_CP089331_1_1724, NZ_CP089331_1_2266, NZ_CP089331_1_2345, NZ_CP089331_1_1642, NZ_CP089331_1_1446, NZ_CP089331_1_1668, NZ_CP089331_1_338, NZ_CP089331_1_2468, NZ_CP089331_1_196, NZ_CP089331_1_1218, NZ_CP089331_1_1471, NZ_CP089331_1_775, NZ_CP089331_1_116, NZ_CP089331_1_200, NZ_CP089331_1_1966, NZ_CP089331_1_1964, NZ_CP089331_1_2759, NZ_CP089331_1_1260, NZ_CP089331_1_2674, NZ_CP089331_1_2743, NZ_CP089331_1_2262, NZ_CP089331_1_2125, NZ_CP089331_1_2126, NZ_CP089331_1_2282, NZ_CP089331_1_2534, NZ_CP089331_1_236, NZ_CP089331_1_1632, NZ_CP089331_1_779, NZ_CP089331_1_2096, NZ_CP089331_1_2011, NZ_CP089331_1_2568, NZ_CP089331_1_1074, NZ_CP089331_1_191, NZ_CP089331_1_371, NZ_CP089331_1_2115, NZ_CP089331_1_2738, NZ_CP089331_1_1241, NZ_CP089331_1_1250, NZ_CP089331_1_2283, NZ_CP089331_1_2486, NZ_CP089331_1_1607, NZ_CP089331_1_2601, NZ_CP089331_1_1447, NZ_CP089331_1_1787, NZ_CP089331_1_1269, NZ_CP089331_1_1257, NZ_CP089331_1_270, NZ_CP089331_1_1695, NZ_CP089331_1_770, NZ_CP089331_1_772, NZ_CP089331_1_769, NZ_CP089331_1_771, NZ_CP089331_1_2965, NZ_CP089331_1_2737, NZ_CP089331_1_1631, NZ_CP089331_1_1542, NZ_CP089331_1_1630, NZ_CP089331_1_1633, NZ_CP089331_1_1629, NZ_CP089331_1_1965, NZ_CP089331_1_2268